Biosynthesis of nucleotide sugars - Leptothermofonsia sichuanensis
KEGG pathway lsk01250
Organism: Leptothermofonsia sichuanensis (Prokaryotes > Bacteria > Cyanobacteriota > Leptothermofonsia)
The steps and any description are KEGG's general ones. This genome's genes are matched to them by orthology.
Class: Pathway map

[UDP-MurNAc biosynthesis, Fru-6P => UDP-MurNAc (module M00995, complete in this genome)]
Step 1: D-Fructose 6-phosphate => D-Glucosamine 6-phosphate. L-Glutamine + D-Fructose 6-phosphate <=> L-Glutamate + D-Glucosamine 6-phosphate (R00768, EC 2.6.1.16). Catalysed by glutamine---fructose-6-phosphate transaminase (isomerizing): glmS (J5X98_21975).
Step 2: D-Glucosamine 6-phosphate => alpha-D-Glucosamine 1-phosphate. alpha-D-Glucosamine 1-phosphate <=> D-Glucosamine 6-phosphate (R02060, EC 5.4.2.10). Catalysed by phosphoglucosamine mutase: J5X98_27685.
Step 3: alpha-D-Glucosamine 1-phosphate => N-Acetyl-alpha-D-glucosamine 1-phosphate. Acetyl-CoA + alpha-D-Glucosamine 1-phosphate <=> CoA + N-Acetyl-alpha-D-glucosamine 1-phosphate (R05332, EC 2.3.1.157). Catalysed by bifunctional UDP-N-acetylglucosamine pyrophosphorylase / glucosamine-1-phosphate N-acetyltransferase: glmU (J5X98_01650).
Step 4: N-Acetyl-alpha-D-glucosamine 1-phosphate => UDP-N-acetyl-alpha-D-glucosamine. UTP + N-Acetyl-alpha-D-glucosamine 1-phosphate <=> Diphosphate + UDP-N-acetyl-alpha-D-glucosamine (R00416, EC 2.7.7.23). Catalysed by bifunctional UDP-N-acetylglucosamine pyrophosphorylase / glucosamine-1-phosphate N-acetyltransferase: glmU.
Step 5: UDP-N-acetyl-alpha-D-glucosamine => UDP-N-acetyl-3-(1-carboxyvinyl)-D-glucosamine. Phosphoenolpyruvate + UDP-N-acetyl-alpha-D-glucosamine <=> UDP-N-acetyl-3-(1-carboxyvinyl)-D-glucosamine + Orthophosphate (R00660, EC 2.5.1.7). Catalysed by UDP-N-acetylglucosamine 1-carboxyvinyltransferase: murA (J5X98_09355).
Step 6: UDP-N-acetyl-3-(1-carboxyvinyl)-D-glucosamine => UDP-N-acetylmuramate. UDP-N-acetylmuramate + NAD+ <=> UDP-N-acetyl-3-(1-carboxyvinyl)-D-glucosamine + NADH + H+ (R03191, EC 1.3.1.98). Catalysed by UDP-N-acetylmuramate dehydrogenase: murB (J5X98_19775). Alternatively: UDP-N-acetylmuramate + NADP+ <=> UDP-N-acetyl-3-(1-carboxyvinyl)-D-glucosamine + NADPH + H+ (R03192, EC 1.3.1.98). Catalysed by UDP-N-acetylmuramate dehydrogenase: murB.

[dTDP-L-Rha biosynthesis, Glc-1P => dTDP-L-Rha (module M00793, complete in this genome)]
Step 1: D-Glucose 1-phosphate => dTDP-glucose. dTTP + D-Glucose 1-phosphate <=> Diphosphate + dTDP-glucose (R02328, EC 2.7.7.24). Catalysed by glucose-1-phosphate thymidylyltransferase: J5X98_09955.
Step 2: dTDP-glucose => dTDP-4-oxo-6-deoxy-D-glucose. dTDP-glucose <=> dTDP-4-oxo-6-deoxy-D-glucose + H2O (R06513, EC 4.2.1.46). Catalysed by dTDP-glucose 4,6-dehydratase: rfbB (J5X98_09950).
Step 3: dTDP-4-oxo-6-deoxy-D-glucose <=> dTDP-4-dehydro-beta-L-rhamnose (R06514, EC 5.1.3.13). Catalysed by dTDP-4-dehydrorhamnose 3,5-epimerase: rfbC (J5X98_09960).
Step 4: dTDP-4-dehydro-beta-L-rhamnose => dTDP-L-rhamnose. dTDP-L-rhamnose + NADP+ <=> dTDP-4-dehydro-beta-L-rhamnose + NADPH + H+ (R02777, EC 1.1.1.133). Catalysed by dTDP-4-dehydrorhamnose reductase: J5X98_10835, rfbD (J5X98_15735).

[UDP-Glc biosynthesis, Glc => UDP-Glc (module M00549, complete in this genome)]
Step 1: alpha-D-Glucose => alpha-D-Glucose 6-phosphate. ATP + alpha-D-Glucose <=> ADP + alpha-D-Glucose 6-phosphate (R01786, EC 2.7.1.2). Catalysed by glucokinase: J5X98_02190; glucokinase: J5X98_09430. Alternatively: Polyphosphate + alpha-D-Glucose <=> Polyphosphate + alpha-D-Glucose 6-phosphate (R02189, EC 2.7.1.63). Catalysed by polyphosphate glucokinase: J5X98_14495.
Step 2: alpha-D-Glucose 6-phosphate => D-Glucose 1-phosphate. D-Glucose 1-phosphate <=> alpha-D-Glucose 6-phosphate (R00959, EC 5.4.2.2). Catalysed by phosphoglucomutase: J5X98_10240, pgm (J5X98_20870).
Step 3: D-Glucose 1-phosphate => UDP-glucose. Reaction R00289. No gene is listed for this step.

[GDP-Man biosynthesis, Fru-6P => GDP-Man (module M01000, complete in this genome)]
Step 1: D-Fructose 6-phosphate <=> D-Mannose 6-phosphate. D-Mannose 6-phosphate <=> D-Fructose 6-phosphate (R00772, EC 5.3.1.8). Catalysed by mannose-6-phosphate isomerase: J5X98_12560, J5X98_15675.
Step 2: D-Mannose 6-phosphate <=> D-Mannose 1-phosphate (R01818, EC 5.4.2.8). Catalysed by mannose-1-phosphate guanylyltransferase / phosphomannomutase: J5X98_13035.
Step 3: D-Mannose 1-phosphate => GDP-mannose. GTP + D-Mannose 1-phosphate <=> Diphosphate + GDP-mannose (R00885, EC 2.7.7.13). Catalysed by mannose-1-phosphate guanylyltransferase: J5X98_24130; mannose-1-phosphate guanylyltransferase: J5X98_10010; mannose-1-phosphate guanylyltransferase / phosphomannomutase: J5X98_13035.

[UDP-Gal biosynthesis, Gal => UDP-Gal (module M00554, complete in this genome)]
Step 1: alpha-D-Galactose => alpha-D-Galactose 1-phosphate. ATP + alpha-D-Galactose <=> ADP + alpha-D-Galactose 1-phosphate (R01092, EC 2.7.1.6). Catalysed by galactokinase: galK (J5X98_09995).
Step 2: alpha-D-Galactose 1-phosphate => UDP-alpha-D-galactose. UDP-glucose + alpha-D-Galactose 1-phosphate <=> D-Glucose 1-phosphate + UDP-alpha-D-galactose (R00955, EC 2.7.7.12). Catalysed by UDPglucose--hexose-1-phosphate uridylyltransferase: galT (J5X98_21605).

[GDP-L-Fuc biosynthesis, GDP-Man => GDP-L-Fuc (module M01016, complete in this genome)]
Step 1: GDP-mannose => GDP-4-dehydro-6-deoxy-D-mannose. GDP-mannose <=> GDP-4-dehydro-6-deoxy-D-mannose + H2O (R00888, EC 4.2.1.47). Catalysed by GDPmannose 4,6-dehydratase: gmd (J5X98_05970), gmd (J5X98_06630).
Step 2: GDP-4-dehydro-6-deoxy-D-mannose => GDP-L-fucose. GDP-L-fucose + NADP+ <=> GDP-4-dehydro-6-deoxy-D-mannose + NADPH + H+ (R05692, EC 1.1.1.271). Catalysed by GDP-L-fucose synthase: J5X98_17220.

[UDP-GlcA/GalA biosynthesis, UDP-Glc => UDP-GlcA => UDP-GalA (module M00999, complete in this genome)]
Step 1: UDP-glucose => UDP-glucuronate. UDP-glucose + H2O + 2 NAD+ <=> UDP-glucuronate + 2 NADH + 2 H+ (R00286, EC 1.1.1.22). Catalysed by UDPglucose 6-dehydrogenase: J5X98_20540, J5X98_20815.
Step 2: UDP-glucuronate <=> UDP-D-galacturonate (R01385, EC 5.1.3.6). Catalysed by UDP-glucuronate 4-epimerase: J5X98_20505, J5X98_24640.

[CDP-Tyv biosynthesis, Glc-1P => CDP-Par => CDP-Tyv (module M01029, partly present)]
Step 1: D-Glucose 1-phosphate => CDP-glucose. CTP + D-Glucose 1-phosphate <=> Diphosphate + CDP-glucose (R00956, EC 2.7.7.33). Catalysed by glucose-1-phosphate cytidylyltransferase: J5X98_06835.
Step 2: CDP-glucose => CDP-4-dehydro-6-deoxy-D-glucose. CDP-glucose <=> CDP-4-dehydro-6-deoxy-D-glucose + H2O (R02426, EC 4.2.1.45). Catalysed by CDP-glucose 4,6-dehydratase: rfbG (J5X98_06860).
Step 3: CDP-4-dehydro-6-deoxy-D-glucose => CDP-4-dehydro-3,6-dideoxy-D-glucose. Reaction R03391 or R03392. No gene is listed for this step.
Step 4: CDP-4-dehydro-3,6-dideoxy-D-glucose => CDP-3,6-dideoxy-D-glucose. Reaction R04265. No gene is listed for this step.
Step 5: CDP-3,6-dideoxy-D-glucose <=> CDP-3,6-dideoxy-D-mannose (R04266, EC 5.1.3.10). Catalysed by CDP-paratose 2-epimerase: J5X98_02940, J5X98_02950.

[Further reactions]
D-glycero-beta-D-manno-Heptose 7-phosphate => D-glycero-beta-D-manno-Heptose 1,7-bisphosphate. ATP + D-glycero-beta-D-manno-Heptose 7-phosphate <=> ADP + D-glycero-beta-D-manno-Heptose 1,7-bisphosphate (R05646, EC 2.7.1.167). Catalysed by D-glycero-beta-D-manno-heptose-7-phosphate kinase: J5X98_24495.
D-glycero-beta-D-manno-Heptose 1-phosphate => ADP-D-glycero-beta-D-manno-heptose. ATP + D-glycero-beta-D-manno-Heptose 1-phosphate <=> Diphosphate + ADP-D-glycero-beta-D-manno-heptose (R05644, EC 2.7.7.70). Catalysed by D-glycero-beta-D-manno-heptose 1-phosphate adenylyltransferase: J5X98_23475.
1,6-Anhydro-N-acetyl-beta-muramate => N-Acetylmuramic acid 6-phosphate. ATP + 1,6-Anhydro-N-acetyl-beta-muramate + H2O <=> ADP + N-Acetylmuramic acid 6-phosphate (R12755, EC 2.7.1.170). Catalysed by anhydro-N-acetylmuramic acid kinase: J5X98_22885.
UDP-glucuronate => UDP-D-xylose. UDP-glucuronate <=> UDP-D-xylose + CO2 (R01384, EC 4.1.1.35). Catalysed by UDP-glucuronate decarboxylase: J5X98_20820.
UDP-N-acetyl-alpha-D-glucosamine <=> UDP-N-acetyl-D-mannosamine (R00420, EC 5.1.3.14). Catalysed by UDP-N-acetylglucosamine 2-epimerase (non-hydrolysing): wecB (J5X98_27195).
UDP-glucose <=> UDP-alpha-D-galactose (R00291, EC 5.1.3.2). Catalysed by UDP-glucose 4-epimerase: galE (J5X98_17260).
D-Glucose 1-phosphate => ADP-glucose. ATP + D-Glucose 1-phosphate <=> Diphosphate + ADP-glucose (R00948, EC 2.7.7.27). Catalysed by glucose-1-phosphate adenylyltransferase: J5X98_12235.
dTDP-6-deoxy-beta-L-talose <=> dTDP-L-rhamnose (R10279, EC 5.1.3.25). Catalysed by dTDP-L-rhamnose 4-epimerase: J5X98_06805.
alpha-D-Glucose 6-phosphate <=> D-Fructose 6-phosphate (R13199, EC 5.3.1.9). Catalysed by glucose-6-phosphate isomerase: J5X98_16220.
UDP-glucose => UDP-6-sulfoquinovose. UDP-glucose + Sulfite <=> UDP-6-sulfoquinovose + H2O (R05775, EC 3.13.1.1). Catalysed by UDP-sulfoquinovose synthase: J5X98_02480.
D-Fructose => D-Fructose 6-phosphate. ATP + D-Fructose <=> ADP + D-Fructose 6-phosphate (R00760, EC 2.7.1.4). Catalysed by fructokinase: J5X98_03730.

[Modules complete in this genome]
UDP-Glc biosynthesis, Glc => UDP-Glc (M00549)
UDP-Gal biosynthesis, Gal => UDP-Gal (M00554)
dTDP-L-Rha biosynthesis, Glc-1P => dTDP-L-Rha (M00793)
UDP-GlcNAc biosynthesis, prokaryotes, Fru-6P => UDP-GlcNAc (M00909)
UDP-MurNAc biosynthesis, Fru-6P => UDP-MurNAc (M00995)
GDP-L-Fuc biosynthesis, GDP-Man => GDP-L-Fuc (M01016)
UDP-GlcA/GalA biosynthesis, UDP-Glc => UDP-GlcA => UDP-GalA (M00999)
GDP-Man biosynthesis, Fru-6P => GDP-Man (M01000)
